Reactions with no subsystem in Saccharomyces cerevisiae S288C (part 18 of 103)
Subsystem of RBA model of TFA model of The Consensus Genome-Scale Metabolic Model of Yeast (SchubertP/DeleteriousGenes), a genome-scale metabolic model of Saccharomyces cerevisiae S288C. It holds 8844 reactions and 1384 genes.

- 5.70801 ∆rG' for R_ACCOACrm + 5.70801 ∆rG' for R_FTHFLmi + 5.70801 ∆rG' for R_ITCOALm + 5.70801 ∆rG' for R_NAPRTm + 5.70801 ∆rG' for R_PIt2m + 11.416 ∆rG' for R_PPAm + 5.70801 ∆rG' for R_PPCOAtm → 5.70801 ∆rG' for R_ATPS3m + 5.70801 ∆rG' for R_MALtm + 5.70801 ∆rG' for R_SUCCtm + 5.70801 ∆rG' for R_SUCOASm + 5.70801 ∆rG' for R_tx_pi_m2mm in the cytoplasm. log reactant concentration of M_pi_m, no gene assigned.
- 5.70801 ∆rG' for R_AKGMALtm + 5.70801 ∆rG' for R_FUMm + 5.70801 ∆rG' for R_MALtm → 5.70801 ∆rG' for R_CITtam + 5.70801 ∆rG' for R_MDHm + 5.70801 ∆rG' for R_ME1m + 5.70801 ∆rG' for R_ME2m in the cytoplasm. log reactant concentration of M_mal__L_m, no gene assigned.
- 5.70801 ∆rG' for R_CITtam + 5.70801 ∆rG' for R_CITtbm + 5.70801 ∆rG' for R_CITtcm + 5.70801 ∆rG' for R_CSm → 5.70801 ∆rG' for R_ACN_a_m + 5.70801 ∆rG' for R_ACONTm + 5.70801 ∆rG' for R_AKGCITtm in the cytoplasm. log reactant concentration of M_cit_m, no gene assigned.
- 5.70801 ∆rG' for R_ACN_a_m → 5.70801 ∆rG' for R_ACN_b_m + 5.70801 ∆rG' for R_r_1008 in the cytoplasm. log reactant concentration of M_acon_C_m, no gene assigned.
- 5.70801 ∆rG' for R_ACN_b_m + 5.70801 ∆rG' for R_ACONTm → 5.70801 ∆rG' for R_CITtcm + 5.70801 ∆rG' for R_ICDHxm + 5.70801 ∆rG' for R_ICDHym in the cytoplasm. log reactant concentration of M_icit_m, no gene assigned.
- 5.70801 ∆rG' for R_ACONTb + 5.70801 ∆rG' for R_CITtcm + 5.70801 ∆rG' for R_CITtcp → 5.70801 ∆rG' for R_ICDHyr + 5.70801 ∆rG' for R_ICL in the cytoplasm. log reactant concentration of M_icit_c, no gene assigned.
- 5.70801 ∆rG' for R_AATA + 5.70801 ∆rG' for R_AKGMALtm + 5.70801 ∆rG' for R_GLUDxi + 5.70801 ∆rG' for R_ICDHyr + 5.70801 ∆rG' for R_PSERT + 5.70801 ∆rG' for R_SACCD2 + 5.70801 ∆rG' for R_TYRTA + 5.70801 ∆rG' for R_r0085 + 5.70801 ∆rG' for R_r_0026 + 5.70801 ∆rG' for R_r_4570 + 5.70801 ∆rG' for R_tx_akg_e2c → 5.70801 ∆rG' for R_2OXOADPTm + 5.70801 ∆rG' for R_AKGCITtm + 5.70801 ∆rG' for R_AKGMAL + 5.70801 ∆rG' for R_AKGtp + 5.70801 ∆rG' for R_ALATA_L + 5.70801 ∆rG' for R_ASPTA + 5.70801 ∆rG' for R_GLUDy + 5.70801 ∆rG' for R_GLUSx + 5.70801 ∆rG' for R_ILETA + 5.70801 ∆rG' for R_LEUTA + 5.70801 ∆rG' for R_PHETA1 + 5.70801 ∆rG' for R_TRPTA + 5.70801 ∆rG' for R_VALTA + 5.70801 ∆rG' for R_r_4572 + 5.70801 ∆rG' for R_r_4761 + 5.70801 ∆rG' for R_r_4767 + 5.70801 ∆rG' for R_tx_akg_c2n in the cytoplasm. log reactant concentration of M_akg_c, no gene assigned.
- 5.70801 ∆rG' for R_2OXOADPTm → 5.70801 ∆rG' for R_AATA in the cytoplasm. log reactant concentration of M_2oxoadp_c, no gene assigned.
- 5.70801 ∆rG' for R_2OXOADPTm + 5.70801 ∆rG' for R_ACOTAim + 5.70801 ∆rG' for R_AKGCITtm + 5.70801 ∆rG' for R_ASPTAm + 5.70801 ∆rG' for R_ICDHxm + 5.70801 ∆rG' for R_ICDHym + 5.70801 ∆rG' for R_r_4755 → 5.70801 ∆rG' for R_AKGMALtm + 5.70801 ∆rG' for R_ALATA_Lm + 5.70801 ∆rG' for R_ILETAm + 5.70801 ∆rG' for R_LEUTAm + 5.70801 ∆rG' for R_VALTAim + 5.70801 ∆rG' for R_r_1838 in the cytoplasm. log reactant concentration of M_akg_m, no gene assigned.
- 5.70801 ∆rG' for R_ALATA_Lm + 5.70801 ∆rG' for R_ASPGLU2m + 5.70801 ∆rG' for R_GLUtm + 5.70801 ∆rG' for R_ILETAm + 5.70801 ∆rG' for R_LEUTAm + 5.70801 ∆rG' for R_P5CDm + 5.70801 ∆rG' for R_VALTAim → 5.70801 ∆rG' for R_ACGSm + 5.70801 ∆rG' for R_ACOTAim + 5.70801 ∆rG' for R_ASPTAm + 5.70801 ∆rG' for R_ORNTACim in the cytoplasm. log reactant concentration of M_glu__L_m, no gene assigned.
- 5.70801 ∆rG' for R_4HBZFm + 5.70801 ∆rG' for R_ACACT1m + 5.70801 ∆rG' for R_ACGSm + 5.70801 ∆rG' for R_ACOAHim + 5.70801 ∆rG' for R_COAtim + 5.70801 ∆rG' for R_CSm + 5.70801 ∆rG' for R_HMGCOASm + 5.70801 ∆rG' for R_IPPSm + 5.70801 ∆rG' for R_MCITSm + 5.70801 ∆rG' for R_SUCOASm + 5.70801 ∆rG' for R_r_1838 + 5.70801 ∆rG' for R_r_4223 + 5.70801 ∆rG' for R_r_4630 + 5.70801 ∆rG' for R_r_4649 + 5.70801 ∆rG' for R_r_4762 → 5.70801 ∆rG' for R_ACSm + 5.70801 ∆rG' for R_CSNATm + 5.70801 ∆rG' for R_ITCOALm + 5.70801 ∆rG' for R_PDHm in the cytoplasm. log reactant concentration of M_coa_m, no gene assigned.
- 5.70801 ∆rG' for R_ACSm + 5.70801 ∆rG' for R_CSNATm + 5.70801 ∆rG' for R_PDHm + 5.70801 ∆rG' for R_SUCOAACTrm → 11.416 ∆rG' for R_ACACT1m + 5.70801 ∆rG' for R_ACCOACrm + 5.70801 ∆rG' for R_ACGSm + 5.70801 ∆rG' for R_ACOAHim + 5.70801 ∆rG' for R_CSm + 5.70801 ∆rG' for R_HMGCOASm + 5.70801 ∆rG' for R_IPPSm + 5.70801 ∆rG' for R_r_1838 + 5.70801 ∆rG' for R_r_4649 in the cytoplasm. log reactant concentration of M_accoa_m, no gene assigned.
- 5.70801 ∆rG' for R_ACACT1m → 5.70801 ∆rG' for R_HMGCOASm in the cytoplasm. log reactant concentration of M_aacoa_m, no gene assigned.
- 5.70801 ∆rG' for R_HMGCOASm + 5.70801 ∆rG' for R_HMGCOAtm → in the cytoplasm. log reactant concentration of M_hmgcoa_m, no gene assigned.
- 5.70801 ∆rG' for R_ACGLUtm + 5.70801 ∆rG' for R_ACGSm + 5.70801 ∆rG' for R_ORNTACim → in the cytoplasm. log reactant concentration of M_acglu_m, no gene assigned.
- 5.70801 ∆rG' for R_ACOAHim + 5.70801 ∆rG' for R_ALDD2xm + 5.70801 ∆rG' for R_ALDD2ym + 5.70801 ∆rG' for R_CYSS_m → 5.70801 ∆rG' for R_ACSm + 5.70801 ∆rG' for R_SUCOAACTrm in the cytoplasm. log reactant concentration of M_ac_m, no gene assigned.
- 5.70801 ∆rG' for R_ACSm → 5.70801 ∆rG' for R_ADK1m + 5.70801 ∆rG' for R_ADK3m + 5.70801 ∆rG' for R_r_1231 in the cytoplasm. log reactant concentration of M_amp_m, no gene assigned.
- 5.70801 ∆rG' for R_ADK3m → 5.70801 ∆rG' for R_GTPt2m + 5.70801 ∆rG' for R_NDPK1m in the cytoplasm. log reactant concentration of M_gdp_m, no gene assigned.
- 5.70801 ∆rG' for R_GTPt2m + 5.70801 ∆rG' for R_NDPK1m → 5.70801 ∆rG' for R_ADK3m in the cytoplasm. log reactant concentration of M_gtp_m, no gene assigned.
- 5.70801 ∆rG' for R_ADSS + 5.70801 ∆rG' for R_CYTDK2 + 5.70801 ∆rG' for R_GDPtg + 5.70801 ∆rG' for R_GK1 + 5.70801 ∆rG' for R_GK2 + 5.70801 ∆rG' for R_GTPt2m + 5.70801 ∆rG' for R_MEVK3 + 5.70801 ∆rG' for R_NTP3 + 5.70801 ∆rG' for R_URIK2 + 5.70801 ∆rG' for R_GDPter → 5.70801 ∆rG' for R_GDPtn + 5.70801 ∆rG' for R_NDP3 + 5.70801 ∆rG' for R_NDPK1 in the cytoplasm. log reactant concentration of M_gdp_c, no gene assigned.
- 5.70801 ∆rG' for R_GMPS2 + 5.70801 ∆rG' for R_GMPt6 + 5.70801 ∆rG' for R_GSNK + 5.70801 ∆rG' for R_GUAPRT + 5.70801 ∆rG' for R_NDP3 + 5.70801 ∆rG' for R_PDE4 → 5.70801 ∆rG' for R_GK1 + 5.70801 ∆rG' for R_GK2 + 5.70801 ∆rG' for R_NTD9 in the cytoplasm. log reactant concentration of M_gmp_c, no gene assigned.
- 5.70801 ∆rG' for R_ABFPT + 5.70801 ∆rG' for R_ACCOAC + 11.416 ∆rG' for R_ADK1 + 5.70801 ∆rG' for R_ADNK1 + 5.70801 ∆rG' for R_ADSK + 5.70801 ∆rG' for R_ASPK + 5.70801 ∆rG' for R_ATPM + 5.70801 ∆rG' for R_ATPS + 5.70801 ∆rG' for R_ATPtp_H + 11.416 ∆rG' for R_CBPS + 5.70801 ∆rG' for R_CHOLK + 5.70801 ∆rG' for R_CTPS1 + 5.70801 ∆rG' for R_CTPS2 + 5.70801 ∆rG' for R_CYTK1 + 5.70801 ∆rG' for R_CYTK2 + 5.70801 ∆rG' for R_DADK + 5.70801 ∆rG' for R_DBTS + 5.70801 ∆rG' for R_DGK1 + 5.70801 ∆rG' for R_DHAK + 5.70801 ∆rG' for R_DHFS + 5.70801 ∆rG' for R_DPMVD + 5.70801 ∆rG' for R_DRBK + 5.70801 ∆rG' for R_DTMPK + 5.70801 ∆rG' for R_DURIK1 + 5.70801 ∆rG' for R_ETHAK + 5.70801 ∆rG' for R_FA160COAabcp_1 + 5.70801 ∆rG' for R_FRUK + 5.70801 ∆rG' for R_FTHFI + 5.70801 ∆rG' for R_FTHFLi + 5.70801 ∆rG' for R_GALK2 + 5.70801 ∆rG' for R_GALKr + 5.70801 ∆rG' for R_GK1 + 5.70801 ∆rG' for R_GLNS + 5.70801 ∆rG' for R_GLUKA + 5.70801 ∆rG' for R_GLUK_syn + 5.70801 ∆rG' for R_GLYK + 5.70801 ∆rG' for R_GNK + 5.70801 ∆rG' for R_GSNK + 5.70801 ∆rG' for R_HEX1 + 5.70801 ∆rG' for R_HEX4 + 5.70801 ∆rG' for R_HEX7 + 5.70801 ∆rG' for R_HMPK1 + 5.70801 ∆rG' for R_HSK + 5.70801 ∆rG' for R_INSK + 5.70801 ∆rG' for R_LGNCCOAtcx_1 + 5.70801 ∆rG' for R_MEVK1 + 5.70801 ∆rG' for R_NADK + 5.70801 ∆rG' for R_NAPRT + 5.70801 ∆rG' for R_NDPK1 + 5.70801 ∆rG' for R_NDPK10 + 5.70801 ∆rG' for R_NDPK2 + 5.70801 ∆rG' for R_NDPK3 + 5.70801 ∆rG' for R_NDPK4 + 5.70801 ∆rG' for R_NDPK5 + 5.70801 ∆rG' for R_NDPK6 + 5.70801 ∆rG' for R_NDPK7 + 5.70801 ∆rG' for R_NDPK8 + 5.70801 ∆rG' for R_NDPK9 + 5.70801 ∆rG' for R_OPAH + 5.70801 ∆rG' for R_PC + 5.70801 ∆rG' for R_PFK + 5.70801 ∆rG' for R_PFK26 + 5.70801 ∆rG' for R_PFK26_1 + 5.70801 ∆rG' for R_PMEVK + 5.70801 ∆rG' for R_PMPK + 5.70801 ∆rG' for R_PPCK + 5.70801 ∆rG' for R_PYDAMK + 5.70801 ∆rG' for R_PYDXK + 5.70801 ∆rG' for R_PYDXNK + 5.70801 ∆rG' for R_RBFK + 5.70801 ∆rG' for R_RBK + 5.70801 ∆rG' for R_SHKK + 5.70801 ∆rG' for R_STCOATxc + 5.70801 ∆rG' for R_TMDK1 + 5.70801 ∆rG' for R_UMPK + 5.70801 ∆rG' for R_UREASE + 5.70801 ∆rG' for R_URIDK2r + 5.70801 ∆rG' for R_URIK1 + 5.70801 ∆rG' for R_VATPase + 5.70801 ∆rG' for R_VATPaseg + 5.70801 ∆rG' for R_XYLK + 5.70801 ∆rG' for R_r_0771 + 5.70801 ∆rG' for R_r_0964 + 5.70801 ∆rG' for R_r_1028 + 5.70801 ∆rG' for R_r_2219 + 5.70801 ∆rG' for R_r_2220 + 5.70801 ∆rG' for R_r_2224 + 5.70801 ∆rG' for R_r_2225 + 5.70801 ∆rG' for R_r_2228 + 5.70801 ∆rG' for R_r_4283 + 5.70801 ∆rG' for R_r_4619 + 5.70801 ∆rG' for R_r_4624 + 5.70801 ∆rG' for R_r_4747 + 5.70801 ∆rG' for R_r_4748 + 5.70801 ∆rG' for R_r_4757 + 5.70801 ∆rG' for R_r_4769 → 5.70801 ∆rG' for R_ARGKr + 5.70801 ∆rG' for R_ATPtm + 5.70801 ∆rG' for R_NDP1 + 5.70801 ∆rG' for R_PYK + 5.70801 ∆rG' for R_r_1724 + 5.70801 ∆rG' for R_tx_adp_c2ce + 5.70801 ∆rG' for R_tx_adp_c2er + 5.70801 ∆rG' for R_tx_adp_c2gm + 5.70801 ∆rG' for R_tx_adp_c2n + 5.70801 ∆rG' for R_tx_adp_c2vm in the cytoplasm. log reactant concentration of M_adp_c, no gene assigned.
- 5.70801 ∆rG' for R_ARGKr + 5.70801 ∆rG' for R_ATPtm + 5.70801 ∆rG' for R_PYK → 5.70801 ∆rG' for R_AACOAT + 5.70801 ∆rG' for R_ABFPT + 5.70801 ∆rG' for R_ACCOAC + 5.70801 ∆rG' for R_ACS + 5.70801 ∆rG' for R_ADK1 + 5.70801 ∆rG' for R_ADNCYC + 5.70801 ∆rG' for R_ADNK1 + 5.70801 ∆rG' for R_ADSK + 5.70801 ∆rG' for R_ASNS1 + 5.70801 ∆rG' for R_ASPK + 5.70801 ∆rG' for R_ATP2tp_H + 5.70801 ∆rG' for R_ATPHs + 5.70801 ∆rG' for R_ATPM + 5.70801 ∆rG' for R_ATPS + 5.70801 ∆rG' for R_ATPtn + 5.70801 ∆rG' for R_ATPtp_H + 5.70801 ∆rG' for R_BACCL + 11.416 ∆rG' for R_CBPS + 5.70801 ∆rG' for R_CHOLK + 5.70801 ∆rG' for R_CTPS1 + 5.70801 ∆rG' for R_CTPS2 + 5.70801 ∆rG' for R_CYTK1 + 5.70801 ∆rG' for R_CYTK2 + 5.70801 ∆rG' for R_DADK + 5.70801 ∆rG' for R_DBTS + 5.70801 ∆rG' for R_DGK1 + 5.70801 ∆rG' for R_DHAK + 5.70801 ∆rG' for R_DHFS + 5.70801 ∆rG' for R_DPMVD + 5.70801 ∆rG' for R_DRBK + 5.70801 ∆rG' for R_DTMPK + 5.70801 ∆rG' for R_DURIK1 + 5.70801 ∆rG' for R_ETHAK + 5.70801 ∆rG' for R_FA160COAabcp_1 + 5.70801 ∆rG' for R_FMNAT + 5.70801 ∆rG' for R_FRUK + 5.70801 ∆rG' for R_FTHFI + 5.70801 ∆rG' for R_FTHFLi + 5.70801 ∆rG' for R_GALK2 + 5.70801 ∆rG' for R_GALKr + 5.70801 ∆rG' for R_GK1 + 5.70801 ∆rG' for R_GLNS + 5.70801 ∆rG' for R_GLUKA + 5.70801 ∆rG' for R_GLUK_syn + 5.70801 ∆rG' for R_GLYK + 5.70801 ∆rG' for R_GMPS2 + 5.70801 ∆rG' for R_GNK + 5.70801 ∆rG' for R_GSNK + 5.70801 ∆rG' for R_HEX1 + 5.70801 ∆rG' for R_HEX4 + 5.70801 ∆rG' for R_HEX7 + 5.70801 ∆rG' for R_HMPK1 + 5.70801 ∆rG' for R_HSK + 5.70801 ∆rG' for R_INSK + 5.70801 ∆rG' for R_LGNCCOAtcx_1 + 5.70801 ∆rG' for R_METAT + 5.70801 ∆rG' for R_MEVK1 + 5.70801 ∆rG' for R_NADK + 5.70801 ∆rG' for R_NADS2 + 5.70801 ∆rG' for R_NAPRT + 5.70801 ∆rG' for R_NDPK1 + 5.70801 ∆rG' for R_NDPK10 + 5.70801 ∆rG' for R_NDPK2 + 5.70801 ∆rG' for R_NDPK3 + 5.70801 ∆rG' for R_NDPK4 + 5.70801 ∆rG' for R_NDPK5 + 5.70801 ∆rG' for R_NDPK6 + 5.70801 ∆rG' for R_NDPK7 + 5.70801 ∆rG' for R_NDPK8 + 5.70801 ∆rG' for R_NDPK9 + 5.70801 ∆rG' for R_NMNAT + 5.70801 ∆rG' for R_NNATr + 5.70801 ∆rG' for R_OPAH + 5.70801 ∆rG' for R_PANTS + 5.70801 ∆rG' for R_PC + 5.70801 ∆rG' for R_PFK + 5.70801 ∆rG' for R_PFK26 + 5.70801 ∆rG' for R_PFK26_1 + 5.70801 ∆rG' for R_PMEVK + 5.70801 ∆rG' for R_PMPK + 5.70801 ∆rG' for R_PPCK + 5.70801 ∆rG' for R_PPCOAtm + 5.70801 ∆rG' for R_PRPPS + 5.70801 ∆rG' for R_PYDAMK + 5.70801 ∆rG' for R_PYDXK + 5.70801 ∆rG' for R_PYDXNK + 5.70801 ∆rG' for R_RBFK + 5.70801 ∆rG' for R_RBK + 5.70801 ∆rG' for R_SHKK + 5.70801 ∆rG' for R_STCOATxc + 5.70801 ∆rG' for R_TMDK1 + 5.70801 ∆rG' for R_UMPK + 5.70801 ∆rG' for R_UREASE + 5.70801 ∆rG' for R_URIDK2r + 5.70801 ∆rG' for R_URIK1 + 5.70801 ∆rG' for R_VATPase + 5.70801 ∆rG' for R_VATPaseg + 5.70801 ∆rG' for R_XYLK + 5.70801 ∆rG' for R_r_0771 + 5.70801 ∆rG' for R_r_0964 + 5.70801 ∆rG' for R_r_1028 + 5.70801 ∆rG' for R_r_2219 + 5.70801 ∆rG' for R_r_2220 + 5.70801 ∆rG' for R_r_2224 + 5.70801 ∆rG' for R_r_2225 + 5.70801 ∆rG' for R_r_2228 + 5.70801 ∆rG' for R_r_4283 + 5.70801 ∆rG' for R_r_4619 + 5.70801 ∆rG' for R_r_4624 + 5.70801 ∆rG' for R_r_4747 + 5.70801 ∆rG' for R_r_4748 + 5.70801 ∆rG' for R_r_4757 + 5.70801 ∆rG' for R_tx_atp_c2ce + 5.70801 ∆rG' for R_tx_atp_c2er + 5.70801 ∆rG' for R_tx_atp_c2erm + 5.70801 ∆rG' for R_tx_atp_c2gm + 5.70801 ∆rG' for R_tx_atp_c2lp + 5.70801 ∆rG' for R_tx_atp_c2vm in the cytoplasm. log reactant concentration of M_atp_c, no gene assigned.
- 5.70801 ∆rG' for R_AACOAT + 5.70801 ∆rG' for R_ACACT1r → in the cytoplasm. log reactant concentration of M_aacoa_c, no gene assigned.
- 5.70801 ∆rG' for R_AACOAT + 5.70801 ∆rG' for R_ACS + 5.70801 ∆rG' for R_ADNK1 + 5.70801 ∆rG' for R_ADPT + 5.70801 ∆rG' for R_ADSL1r + 5.70801 ∆rG' for R_AMPt6 + 5.70801 ∆rG' for R_AMPtn + 5.70801 ∆rG' for R_ASNS1 + 5.70801 ∆rG' for R_ATP2tp_H + 5.70801 ∆rG' for R_GMPS2 + 5.70801 ∆rG' for R_NADS2 + 5.70801 ∆rG' for R_NDP1 + 5.70801 ∆rG' for R_PANTS + 5.70801 ∆rG' for R_PDE1 + 5.70801 ∆rG' for R_PRPPS + 5.70801 ∆rG' for R_r_1231 + 5.70801 ∆rG' for R_r_4769 → 5.70801 ∆rG' for R_ADK1 + 5.70801 ∆rG' for R_AMPDA + 5.70801 ∆rG' for R_NTD7 + 5.70801 ∆rG' for R_tx_amp_c2erm + 5.70801 ∆rG' for R_tx_amp_c2lp in the cytoplasm. log reactant concentration of M_amp_c, no gene assigned.
- 5.70801 ∆rG' for R_AACTOOR + 5.70801 ∆rG' for R_ADA + 5.70801 ∆rG' for R_ADD + 11.416 ∆rG' for R_ALPHNH + 5.70801 ∆rG' for R_AMID + 5.70801 ∆rG' for R_AMID2 + 5.70801 ∆rG' for R_AMPDA + 5.70801 ∆rG' for R_ASNN + 5.70801 ∆rG' for R_ATPHs + 5.70801 ∆rG' for R_CSND + 5.70801 ∆rG' for R_CYSTGL + 5.70801 ∆rG' for R_CYSTL + 5.70801 ∆rG' for R_CYTD + 5.70801 ∆rG' for R_DATPHs + 5.70801 ∆rG' for R_DCMPDA + 5.70801 ∆rG' for R_DCTPD + 5.70801 ∆rG' for R_DCYTD + 5.70801 ∆rG' for R_GLUDxi + 5.70801 ∆rG' for R_GLUN + 5.70801 ∆rG' for R_NH4t + 5.70801 ∆rG' for R_NNAM + 5.70801 ∆rG' for R_PYAM5PO + 5.70801 ∆rG' for R_SERD_D + 5.70801 ∆rG' for R_SERD_L + 5.70801 ∆rG' for R_SHSL4r + 5.70801 ∆rG' for R_THRD_L + 11.416 ∆rG' for R_UGLYCH + 5.70801 ∆rG' for R_r0085 + 5.70801 ∆rG' for R_r_1724 + 5.70801 ∆rG' for R_r_1725 + 5.70801 ∆rG' for R_r_4206 + 5.70801 ∆rG' for R_r_4231 + 5.70801 ∆rG' for R_r_4764 → 5.70801 ∆rG' for R_AMID5 + 5.70801 ∆rG' for R_CTPS1 + 5.70801 ∆rG' for R_GLNS + 5.70801 ∆rG' for R_GLUDy + 5.70801 ∆rG' for R_NH4tm + 5.70801 ∆rG' for R_PYDXO in the cytoplasm. log reactant concentration of M_nh4_c, no gene assigned.
- 5.70801 ∆rG' for R_CTPS1 + 5.70801 ∆rG' for R_CTPS2 + 5.70801 ∆rG' for R_NDPK3 → 5.70801 ∆rG' for R_CHLPCTD + 5.70801 ∆rG' for R_CTPtm + 5.70801 ∆rG' for R_MEVK2 + 5.70801 ∆rG' for R_NTP5 + 5.70801 ∆rG' for R_PETHCT + 5.70801 ∆rG' for R_r_1130 + 5.70801 ∆rG' for R_tx_ctp_c2erm in the cytoplasm. log reactant concentration of M_ctp_c, no gene assigned.
- 5.70801 ∆rG' for R_AACOAT + 5.70801 ∆rG' for R_ACS + 5.70801 ∆rG' for R_ADNCYC + 5.70801 ∆rG' for R_ADPT + 5.70801 ∆rG' for R_ANPRT + 5.70801 ∆rG' for R_ASNS1 + 5.70801 ∆rG' for R_BACCL + 5.70801 ∆rG' for R_CHLPCTD + 5.70801 ∆rG' for R_DUTPDP + 5.70801 ∆rG' for R_FMNAT + 5.70801 ∆rG' for R_FRTT + 5.70801 ∆rG' for R_GALT + 5.70801 ∆rG' for R_GALUi + 5.70801 ∆rG' for R_GLUPRT + 5.70801 ∆rG' for R_GMPS2 + 5.70801 ∆rG' for R_GRTT + 5.70801 ∆rG' for R_GUAPRT + 5.70801 ∆rG' for R_HXPRT + 5.70801 ∆rG' for R_METAT + 5.70801 ∆rG' for R_NADS2 + 5.70801 ∆rG' for R_NAPRT + 5.70801 ∆rG' for R_NMNAT + 5.70801 ∆rG' for R_NNATr + 5.70801 ∆rG' for R_NNDPR + 5.70801 ∆rG' for R_NTPP1 + 5.70801 ∆rG' for R_NTPP5 + 5.70801 ∆rG' for R_NTPP7 + 5.70801 ∆rG' for R_PANTS + 5.70801 ∆rG' for R_PETHCT + 5.70801 ∆rG' for R_PPI2t2 + 11.416 ∆rG' for R_SQLS + 5.70801 ∆rG' for R_UPPRT + 5.70801 ∆rG' for R_r_4766 + 5.70801 ∆rG' for R_r_4768 → 5.70801 ∆rG' for R_PPA + 5.70801 ∆rG' for R_PPIterm + 5.70801 ∆rG' for R_PPItlp + 5.70801 ∆rG' for R_PPItm + 5.70801 ∆rG' for R_PPItx in the cytoplasm. log reactant concentration of M_ppi_c, no gene assigned.
- 5.70801 ∆rG' for R_PPIterm + 5.70801 ∆rG' for R_r_2196 + 5.70801 ∆rG' for R_r_2198 + 5.70801 ∆rG' for R_r_2199 + 5.70801 ∆rG' for R_r_2214 → in the cytoplasm. log reactant concentration of M_ppi_erm, no gene assigned.
- 5.70801 ∆rG' for R_PPItlp + 5.70801 ∆rG' for R_r_0281 + 5.70801 ∆rG' for R_r_2202 + 5.70801 ∆rG' for R_r_2204 + 5.70801 ∆rG' for R_r_2205 + 5.70801 ∆rG' for R_r_2217 → in the cytoplasm. log reactant concentration of M_ppi_lp, no gene assigned.
- 5.70801 ∆rG' for R_ACSm + 5.70801 ∆rG' for R_FMNATm + 5.70801 ∆rG' for R_NAPRTm + 5.70801 ∆rG' for R_NNDPRm + 5.70801 ∆rG' for R_PPItm → 5.70801 ∆rG' for R_PPAm + 5.70801 ∆rG' for R_tx_ppi_m2mm in the cytoplasm. log reactant concentration of M_ppi_m, no gene assigned.
- 5.70801 ∆rG' for R_FACOAL160p + 5.70801 ∆rG' for R_FACOAL80p + 5.70801 ∆rG' for R_PPItx + 5.70801 ∆rG' for R_r_0399 + 5.70801 ∆rG' for R_r_2207 + 5.70801 ∆rG' for R_r_2208 + 5.70801 ∆rG' for R_r_4164 + 5.70801 ∆rG' for R_r_4679 → in the cytoplasm. log reactant concentration of M_ppi_p, no gene assigned.
- 5.70801 ∆rG' for R_CHLPCTD → 5.70801 ∆rG' for R_tx_cdpchol_c2erm in the cytoplasm. log reactant concentration of M_cdpchol_c, no gene assigned.
- 5.70801 ∆rG' for R_CDPPH + 5.70801 ∆rG' for R_CMPt6 + 5.70801 ∆rG' for R_CTPtm + 5.70801 ∆rG' for R_CYTDK2 + 5.70801 ∆rG' for R_PDE5 + 5.70801 ∆rG' for R_r_1130 + 5.70801 ∆rG' for R_r_4747 → 5.70801 ∆rG' for R_CMPN + 5.70801 ∆rG' for R_CYTK1 + 5.70801 ∆rG' for R_NTD4 + 5.70801 ∆rG' for R_tx_cmp_c2erm in the cytoplasm. log reactant concentration of M_cmp_c, no gene assigned.
- 5.70801 ∆rG' for R_CMPN + 5.70801 ∆rG' for R_CSNt2 + 5.70801 ∆rG' for R_r_4756 → 5.70801 ∆rG' for R_CSND in the cytoplasm. log reactant concentration of M_csn_c, no gene assigned.
- 5.70801 ∆rG' for R_CSND + 5.70801 ∆rG' for R_URAt2 + 5.70801 ∆rG' for R_URIH → 5.70801 ∆rG' for R_UPPRT + 5.70801 ∆rG' for R_r_1095 in the cytoplasm. log reactant concentration of M_ura_c, no gene assigned.
- 5.70801 ∆rG' for R_NDP7 + 5.70801 ∆rG' for R_UPPRT + 5.70801 ∆rG' for R_URIK1 + 5.70801 ∆rG' for R_URIK2 + 5.70801 ∆rG' for R_UTPtm + 5.70801 ∆rG' for R_r_1275 + 5.70801 ∆rG' for R_tx_ump_e2c → 5.70801 ∆rG' for R_NTD2 + 5.70801 ∆rG' for R_UMPK + 5.70801 ∆rG' for R_UMPtn + 5.70801 ∆rG' for R_tx_ump_c2er + 5.70801 ∆rG' for R_tx_ump_c2g in the cytoplasm. log reactant concentration of M_ump_c, no gene assigned.
- 5.70801 ∆rG' for R_3NUCLE2 + 5.70801 ∆rG' for R_CYTD + 5.70801 ∆rG' for R_NTD2 + 5.70801 ∆rG' for R_URIt2 + 5.70801 ∆rG' for R_r_4357 → 5.70801 ∆rG' for R_URIH + 5.70801 ∆rG' for R_URIK1 + 5.70801 ∆rG' for R_URIK2 in the cytoplasm. log reactant concentration of M_uri_c, no gene assigned.
- 5.70801 ∆rG' for R_RIBt + 5.70801 ∆rG' for R_URIH + 5.70801 ∆rG' for R_r_4756 → 5.70801 ∆rG' for R_RBK in the cytoplasm. log reactant concentration of M_rib__D_c, no gene assigned.
- 5.70801 ∆rG' for R_CMPN + 5.70801 ∆rG' for R_RBK + 5.70801 ∆rG' for R_RPI → 5.70801 ∆rG' for R_PRPPS + 5.70801 ∆rG' for R_TKT1 + 5.70801 ∆rG' for R_r_1095 in the cytoplasm. log reactant concentration of M_r5p_c, no gene assigned.
- 5.70801 ∆rG' for R_PRPPS → 5.70801 ∆rG' for R_ADPT + 5.70801 ∆rG' for R_ANPRT + 5.70801 ∆rG' for R_GLUPRT + 5.70801 ∆rG' for R_GUAPRT + 5.70801 ∆rG' for R_HXPRT + 5.70801 ∆rG' for R_NAPRT + 5.70801 ∆rG' for R_NNDPR + 5.70801 ∆rG' for R_PRPPtm + 5.70801 ∆rG' for R_UPPRT in the cytoplasm. log reactant concentration of M_prpp_c, no gene assigned.
- 5.70801 ∆rG' for R_ANPRT → 5.70801 ∆rG' for R_PRAIi in the cytoplasm. log reactant concentration of M_pran_c, no gene assigned.
- 5.70801 ∆rG' for R_PRAIi → 5.70801 ∆rG' for R_IGPS in the cytoplasm. log reactant concentration of M_2cpr5p_c, no gene assigned.
- 5.70801 ∆rG' for R_IGPS → 5.70801 ∆rG' for R_TRPS1 in the cytoplasm. log reactant concentration of M_3ig3p_c, no gene assigned.
- 5.70801 ∆rG' for R_FBA + 5.70801 ∆rG' for R_TKT1 + 5.70801 ∆rG' for R_TKT2 + 5.70801 ∆rG' for R_TPI + 5.70801 ∆rG' for R_TRPS1 + 5.70801 ∆rG' for R_r_4748 → 5.70801 ∆rG' for R_GAPD + 5.70801 ∆rG' for R_PYDXS + 5.70801 ∆rG' for R_TALA in the cytoplasm. log reactant concentration of M_g3p_c, no gene assigned.
- 5.70801 ∆rG' for R_GAPD → 5.70801 ∆rG' for R_DPGM in the cytoplasm. log reactant concentration of M_13dpg_c, no gene assigned.
- 5.70801 ∆rG' for R_ADCS + 5.70801 ∆rG' for R_ALATA_L + 5.70801 ∆rG' for R_ANS + 5.70801 ∆rG' for R_ASNS1 + 5.70801 ∆rG' for R_ASPGLUtp + 5.70801 ∆rG' for R_ASPTA + 5.70801 ∆rG' for R_CBPS + 5.70801 ∆rG' for R_CTPS2 + 5.70801 ∆rG' for R_GLUDy + 5.70801 ∆rG' for R_GLUN + 5.70801 ∆rG' for R_GLUPRT + 11.416 ∆rG' for R_GLUSx + 5.70801 ∆rG' for R_GLUt2r + 5.70801 ∆rG' for R_GLUt7 + 5.70801 ∆rG' for R_GMPS2 + 5.70801 ∆rG' for R_GTHRDH_syn + 5.70801 ∆rG' for R_ILETA + 5.70801 ∆rG' for R_LEUTA + 5.70801 ∆rG' for R_NADS2 + 5.70801 ∆rG' for R_OPAH + 5.70801 ∆rG' for R_PHETA1 + 5.70801 ∆rG' for R_PYDXS + 5.70801 ∆rG' for R_TRPTA + 5.70801 ∆rG' for R_VALTA + 5.70801 ∆rG' for R_r_4572 + 5.70801 ∆rG' for R_r_4761 + 5.70801 ∆rG' for R_r_4767 → 5.70801 ∆rG' for R_AATA + 5.70801 ∆rG' for R_ASPGLU2m + 5.70801 ∆rG' for R_DHFS + 5.70801 ∆rG' for R_GLNS + 5.70801 ∆rG' for R_GLUDxi + 5.70801 ∆rG' for R_GLUtm + 5.70801 ∆rG' for R_PSERT + 5.70801 ∆rG' for R_TYRTA + 5.70801 ∆rG' for R_r_0026 + 5.70801 ∆rG' for R_tx_glu__L_c2n in the cytoplasm. log reactant concentration of M_glu__L_c, no gene assigned.
- 5.70801 ∆rG' for R_ASNN + 5.70801 ∆rG' for R_ASPGLU2m + 5.70801 ∆rG' for R_ASPt2r + 5.70801 ∆rG' for R_ASPt7 → 5.70801 ∆rG' for R_ADSS + 5.70801 ∆rG' for R_ASNS1 + 5.70801 ∆rG' for R_ASPCT + 5.70801 ∆rG' for R_ASPGLUtp + 5.70801 ∆rG' for R_ASPK + 5.70801 ∆rG' for R_ASPTA + 5.70801 ∆rG' for R_ASPtm in the cytoplasm. log reactant concentration of M_asp__L_c, no gene assigned.
- 5.70801 ∆rG' for R_ADSS → 5.70801 ∆rG' for R_ADSL1r in the cytoplasm. log reactant concentration of M_dcamp_c, no gene assigned.
- 5.70801 ∆rG' for R_ADSL1r + 5.70801 ∆rG' for R_FUMAC + 5.70801 ∆rG' for R_FUMtr + 5.70801 ∆rG' for R_SUCFUMtm → 5.70801 ∆rG' for R_DHORDfum + 5.70801 ∆rG' for R_FRD + 5.70801 ∆rG' for R_FUM + 5.70801 ∆rG' for R_r_1000 in the cytoplasm. log reactant concentration of M_fum_c, no gene assigned.
- 5.70801 ∆rG' for R_DHORDfum + 5.70801 ∆rG' for R_FRD + 5.70801 ∆rG' for R_ICL + 5.70801 ∆rG' for R_SHSL1 + 5.70801 ∆rG' for R_SHSL2 + 5.70801 ∆rG' for R_SHSL4r + 5.70801 ∆rG' for R_SSALy + 5.70801 ∆rG' for R_SUCCt + 5.70801 ∆rG' for R_r_1000 → 5.70801 ∆rG' for R_SUCCtm + 5.70801 ∆rG' for R_SUCFUMtm in the cytoplasm. log reactant concentration of M_succ_c, no gene assigned.
- 5.70801 ∆rG' for R_FRDm + 5.70801 ∆rG' for R_FRDxm + 5.70801 ∆rG' for R_MCITL2m + 5.70801 ∆rG' for R_SUCCtm + 5.70801 ∆rG' for R_SUCFUMtm + 5.70801 ∆rG' for R_SUCOAACTrm + 5.70801 ∆rG' for R_SUCOASm → 5.70801 ∆rG' for R_SUCD2_u6m in the cytoplasm. log reactant concentration of M_succ_m, no gene assigned.
- 5.70801 ∆rG' for R_SUCD2_u6m → 5.70801 ∆rG' for R_FRDm + 5.70801 ∆rG' for R_FRDxm + 5.70801 ∆rG' for R_FUMm + 5.70801 ∆rG' for R_SUCFUMtm in the cytoplasm. log reactant concentration of M_fum_m, no gene assigned.
- 5.70801 ∆rG' for R_FMNATm + 5.70801 ∆rG' for R_FRDm → 5.70801 ∆rG' for R_G3PDm + 5.70801 ∆rG' for R_r_0940 in the cytoplasm. log reactant concentration of M_fad_m, no gene assigned.
- 5.70801 ∆rG' for R_G3PDm → 5.70801 ∆rG' for R_DHAPtm + 5.70801 ∆rG' for R_G3PD1irm in the cytoplasm. log reactant concentration of M_dhap_m, no gene assigned.
- 5.70801 ∆rG' for R_DHAK + 5.70801 ∆rG' for R_DHAPtm + 5.70801 ∆rG' for R_FBA + 5.70801 ∆rG' for R_FBA2 + 5.70801 ∆rG' for R_FBA3 → 5.70801 ∆rG' for R_G3PD1ir + 5.70801 ∆rG' for R_MGSA + 5.70801 ∆rG' for R_TPI + 5.70801 ∆rG' for R_tx_dhap_c2erm + 5.70801 ∆rG' for R_tx_dhap_c2lp in the cytoplasm. log reactant concentration of M_dhap_c, no gene assigned.
- 5.70801 ∆rG' for R_G3PD1ir + 5.70801 ∆rG' for R_GLYK + 5.70801 ∆rG' for R_GPDDA1 → 5.70801 ∆rG' for R_G3PT + 5.70801 ∆rG' for R_GLYC3Ptm + 5.70801 ∆rG' for R_tx_glyc3p_c2erm + 5.70801 ∆rG' for R_tx_glyc3p_c2lp in the cytoplasm. log reactant concentration of M_glyc3p_c, no gene assigned.
- 5.70801 ∆rG' for R_ALCD19y + 5.70801 ∆rG' for R_G3PT + 5.70801 ∆rG' for R_GLYCt2 + 5.70801 ∆rG' for R_r_4435 + 5.70801 ∆rG' for R_tx_glyc_lp2c → 5.70801 ∆rG' for R_GLYCDy + 5.70801 ∆rG' for R_GLYCt + 5.70801 ∆rG' for R_GLYK in the cytoplasm. log reactant concentration of M_glyc_c, no gene assigned.
- 5.70801 ∆rG' for R_DHAt + 5.70801 ∆rG' for R_GLYCDy → 5.70801 ∆rG' for R_DHAK in the cytoplasm. log reactant concentration of M_dha_c, no gene assigned.
- 5.70801 ∆rG' for R_GLYCt → 5.70801 ∆rG' for R_GLYCt2 in the cytoplasm. log reactant concentration of M_glyc_e, no gene assigned.
- 5.70801 ∆rG' for R_G3PD1irm + 5.70801 ∆rG' for R_GLYC3Ptm → 5.70801 ∆rG' for R_G3PDm + 5.70801 ∆rG' for R_tx_glyc3p_m2mm in the cytoplasm. log reactant concentration of M_glyc3p_m, no gene assigned.
- 5.70801 ∆rG' for R_G3PDm + 5.70801 ∆rG' for R_r_0940 → 5.70801 ∆rG' for R_FADH2tm + 5.70801 ∆rG' for R_FRDm in the cytoplasm. log reactant concentration of M_fadh2_m, no gene assigned.
- 5.70801 ∆rG' for R_FADH2tm → 5.70801 ∆rG' for R_FRD in the cytoplasm. log reactant concentration of M_fadh2_c, no gene assigned.
- 5.70801 ∆rG' for R_FMNAT + 5.70801 ∆rG' for R_FRD → in the cytoplasm. log reactant concentration of M_fad_c, no gene assigned.
- 5.70801 ∆rG' for R_AACTOOR + 5.70801 ∆rG' for R_GLYOX3 + 5.70801 ∆rG' for R_MGSA → 5.70801 ∆rG' for R_LALDO3 + 5.70801 ∆rG' for R_LGTHL in the cytoplasm. log reactant concentration of M_mthgxl_c, no gene assigned.
- 5.70801 ∆rG' for R_LALDO3 → 5.70801 ∆rG' for R_LCADi in the cytoplasm. log reactant concentration of M_lald__L_c, no gene assigned.
- 5.70801 ∆rG' for R_LCADi + 5.70801 ∆rG' for R_L_LACt2r → 5.70801 ∆rG' for R_L_LACtcm in the cytoplasm. log reactant concentration of M_lac__L_c, no gene assigned.
- 5.70801 ∆rG' for R_LGTHL → 5.70801 ∆rG' for R_GLYOX in the cytoplasm. log reactant concentration of M_lgt__S_c, no gene assigned.
- 5.70801 ∆rG' for R_D_LACt2 + 5.70801 ∆rG' for R_GLYOX → 5.70801 ∆rG' for R_D_LACt2m + 5.70801 ∆rG' for R_D_LACtm + 5.70801 ∆rG' for R_GLYOX3 in the cytoplasm. log reactant concentration of M_lac__D_c, no gene assigned.
- 5.70801 ∆rG' for R_ADCL + 5.70801 ∆rG' for R_ALATA_L + 5.70801 ∆rG' for R_ANS + 5.70801 ∆rG' for R_CHRPL + 5.70801 ∆rG' for R_CYSTL + 5.70801 ∆rG' for R_D_LACt2m + 5.70801 ∆rG' for R_OAADC + 5.70801 ∆rG' for R_PYK + 5.70801 ∆rG' for R_PYRt2 + 5.70801 ∆rG' for R_SERD_D + 5.70801 ∆rG' for R_SERD_L + 5.70801 ∆rG' for R_r_2119 + 11.416 ∆rG' for R_r_4184 → 5.70801 ∆rG' for R_PC + 5.70801 ∆rG' for R_PYRDC + 5.70801 ∆rG' for R_PYRDC2 + 5.70801 ∆rG' for R_PYRt2m + 5.70801 ∆rG' for R_r_2112 + 5.70801 ∆rG' for R_r_2117 in the cytoplasm. log reactant concentration of M_pyr_c, no gene assigned.
- 5.70801 ∆rG' for R_ASPTA + 5.70801 ∆rG' for R_MDH + 5.70801 ∆rG' for R_PC + 5.70801 ∆rG' for R_r_4206 → 5.70801 ∆rG' for R_MALOAAtp + 5.70801 ∆rG' for R_OAADC + 5.70801 ∆rG' for R_OAAt + 5.70801 ∆rG' for R_OAAt2m + 5.70801 ∆rG' for R_PPCK in the cytoplasm. log reactant concentration of M_oaa_c, no gene assigned.
- 5.70801 ∆rG' for R_AKGMAL + 5.70801 ∆rG' for R_CITtam + 5.70801 ∆rG' for R_FUM + 5.70801 ∆rG' for R_MALOAAtp + 5.70801 ∆rG' for R_MALS + 5.70801 ∆rG' for R_MALt → 5.70801 ∆rG' for R_AKGMALtm + 5.70801 ∆rG' for R_CITtap + 5.70801 ∆rG' for R_MALtm + 5.70801 ∆rG' for R_MDH in the cytoplasm. log reactant concentration of M_mal__L_c, no gene assigned.
- 5.70801 ∆rG' for R_AKGCITtm + 5.70801 ∆rG' for R_CITtap + 5.70801 ∆rG' for R_tx_cit_e2c → 5.70801 ∆rG' for R_ACONTa + 5.70801 ∆rG' for R_CITtam + 5.70801 ∆rG' for R_CITtbm + 5.70801 ∆rG' for R_CITtcm + 5.70801 ∆rG' for R_CITtcp in the cytoplasm. log reactant concentration of M_cit_c, no gene assigned.
- 5.70801 ∆rG' for R_ACONTa → 5.70801 ∆rG' for R_ACONIs + 5.70801 ∆rG' for R_ACONTb in the cytoplasm. log reactant concentration of M_acon_C_c, no gene assigned.
- 5.70801 ∆rG' for R_CITtbm + 5.70801 ∆rG' for R_ENO + 5.70801 ∆rG' for R_PEPt6 + 5.70801 ∆rG' for R_PPCK → 5.70801 ∆rG' for R_PSCVT + 5.70801 ∆rG' for R_PYK in the cytoplasm. log reactant concentration of M_pep_c, no gene assigned.
- 5.70801 ∆rG' for R_PSCVT → 5.70801 ∆rG' for R_CHORS in the cytoplasm. log reactant concentration of M_3psme_c, no gene assigned.
- 5.70801 ∆rG' for R_CHORS → 5.70801 ∆rG' for R_ADCS + 5.70801 ∆rG' for R_ANS + 5.70801 ∆rG' for R_CHORM + 5.70801 ∆rG' for R_CHRPL in the cytoplasm. log reactant concentration of M_chor_c, no gene assigned.
- 5.70801 ∆rG' for R_ADCS → 5.70801 ∆rG' for R_ADCL in the cytoplasm. log reactant concentration of M_4adcho_c, no gene assigned.
- 5.70801 ∆rG' for R_ADCL → 5.70801 ∆rG' for R_4ABZt + 5.70801 ∆rG' for R_4ABZtm in the cytoplasm. log reactant concentration of M_4abz_c, no gene assigned.
- 5.70801 ∆rG' for R_ANS + 5.70801 ∆rG' for R_KYN → 5.70801 ∆rG' for R_ANPRT in the cytoplasm. log reactant concentration of M_anth_c, no gene assigned.
- 5.70801 ∆rG' for R_CHORM → 5.70801 ∆rG' for R_PPND2 + 5.70801 ∆rG' for R_PPNDH in the cytoplasm. log reactant concentration of M_pphn_c, no gene assigned.
- 5.70801 ∆rG' for R_PPND2 → 5.70801 ∆rG' for R_34HPPOR + 5.70801 ∆rG' for R_TYRTA + 5.70801 ∆rG' for R_r_2119 + 5.70801 ∆rG' for R_r_4601 + 5.70801 ∆rG' for R_r_4669 in the cytoplasm. log reactant concentration of M_34hpp_c, no gene assigned.
- 5.70801 ∆rG' for R_34HPPOR → 5.70801 ∆rG' for R_HGNTOR in the cytoplasm. log reactant concentration of M_hgentis_c, no gene assigned.
- 5.70801 ∆rG' for R_HGNTOR → 5.70801 ∆rG' for R_MACACI in the cytoplasm. log reactant concentration of M_4mlacac_c, no gene assigned.
- 5.70801 ∆rG' for R_MACACI → 5.70801 ∆rG' for R_FUMAC in the cytoplasm. log reactant concentration of M_4fumacac_c, no gene assigned.
- 5.70801 ∆rG' for R_FUMAC + 5.70801 ∆rG' for R_tx_acac_e2c → 5.70801 ∆rG' for R_AACOAT in the cytoplasm. log reactant concentration of M_acac_c, no gene assigned.
- 5.70801 ∆rG' for R_TYRTA + 5.70801 ∆rG' for R_TYRt2r + 5.70801 ∆rG' for R_TYRt7 + 5.70801 ∆rG' for R_r_2119 + 5.70801 ∆rG' for R_tx_tyr__L_v2c → 5.70801 ∆rG' for R_TYRt6 + 5.70801 ∆rG' for R_TYRtm + 5.70801 ∆rG' for R_tx_tyr__L_c2p in the cytoplasm. log reactant concentration of M_tyr__L_c, no gene assigned.
- 5.70801 ∆rG' for R_TYRt6 → 5.70801 ∆rG' for R_TYRt7 + 5.70801 ∆rG' for R_tx_tyr__L_v2c in the cytoplasm. log reactant concentration of M_tyr__L_v, no gene assigned.
- 5.70801 ∆rG' for R_TYRTAip + 5.70801 ∆rG' for R_tx_tyr__L_c2p → in the cytoplasm. log reactant concentration of M_tyr__L_p, no gene assigned.
- 5.70801 ∆rG' for R_r_4601 → 5.70801 ∆rG' for R_TYRTAip in the cytoplasm. log reactant concentration of M_34hpp_p, no gene assigned.
- 5.70801 ∆rG' for R_AKGtp + 5.70801 ∆rG' for R_ICDHyp + 5.70801 ∆rG' for R_TYRTAip → 5.70801 ∆rG' for R_ASPTAp in the cytoplasm. log reactant concentration of M_akg_p, no gene assigned.
- 5.70801 ∆rG' for R_ASPTAp → 5.70801 ∆rG' for R_ASPGLUtp + 5.70801 ∆rG' for R_TYRTAip in the cytoplasm. log reactant concentration of M_glu__L_p, no gene assigned.
- 5.70801 ∆rG' for R_ASPGLUtp → 5.70801 ∆rG' for R_ASPTAp in the cytoplasm. log reactant concentration of M_asp__L_p, no gene assigned.
- 5.70801 ∆rG' for R_ASPTAp + 5.70801 ∆rG' for R_MALOAAtp + 5.70801 ∆rG' for R_MDHp → 5.70801 ∆rG' for R_CSp in the cytoplasm. log reactant concentration of M_oaa_p, no gene assigned.
- 5.70801 ∆rG' for R_CSNATp + 5.70801 ∆rG' for R_CSp + 5.70801 ∆rG' for R_HXCOAx + 5.70801 ∆rG' for R_MALSp + 5.70801 ∆rG' for R_PTE2x + 5.70801 ∆rG' for R_PTE8x + 5.70801 ∆rG' for R_PTE9x + 5.70801 ∆rG' for R_r_0844 + 5.70801 ∆rG' for R_r_2232 + 5.70801 ∆rG' for R_r_2235 → 5.70801 ∆rG' for R_ACACT1x + 5.70801 ∆rG' for R_ACACT3 + 5.70801 ∆rG' for R_ACACT4p + 5.70801 ∆rG' for R_ACACT6p + 5.70801 ∆rG' for R_ACACT7p + 5.70801 ∆rG' for R_ACACT8p + 5.70801 ∆rG' for R_COAtp + 5.70801 ∆rG' for R_FACOAL160p + 5.70801 ∆rG' for R_FACOAL80p + 5.70801 ∆rG' for R_r_0399 + 5.70801 ∆rG' for R_r_2207 + 5.70801 ∆rG' for R_r_2208 + 5.70801 ∆rG' for R_r_4164 + 5.70801 ∆rG' for R_r_4679 in the cytoplasm. log reactant concentration of M_coa_p, no gene assigned.
- 11.416 ∆rG' for R_ACACT1x + 5.70801 ∆rG' for R_ACACT3 + 5.70801 ∆rG' for R_ACACT4p + 5.70801 ∆rG' for R_ACACT6p + 5.70801 ∆rG' for R_ACACT7p + 5.70801 ∆rG' for R_ACACT8p → 5.70801 ∆rG' for R_CSNATp + 5.70801 ∆rG' for R_CSp + 5.70801 ∆rG' for R_MALSp in the cytoplasm. log reactant concentration of M_accoa_p, no gene assigned.
- 5.70801 ∆rG' for R_CSNATp → 5.70801 ∆rG' for R_ACRNtp + 5.70801 ∆rG' for R_CRNCARtp in the cytoplasm. log reactant concentration of M_acrn_p, no gene assigned.
- 5.70801 ∆rG' for R_ACRNtp + 5.70801 ∆rG' for R_CRNCARtp + 5.70801 ∆rG' for R_CSNATr → 5.70801 ∆rG' for R_ACRNtm + 5.70801 ∆rG' for R_CRNCARtm in the cytoplasm. log reactant concentration of M_acrn_c, no gene assigned.
- 5.70801 ∆rG' for R_ACRNtm + 5.70801 ∆rG' for R_CRNCARtm → 5.70801 ∆rG' for R_CSNATm in the cytoplasm. log reactant concentration of M_acrn_m, no gene assigned.
- 5.70801 ∆rG' for R_CSNATm → 5.70801 ∆rG' for R_CRNCARtm + 5.70801 ∆rG' for R_CRNtim in the cytoplasm. log reactant concentration of M_crn_m, no gene assigned.
- 5.70801 ∆rG' for R_CRNCARtm + 5.70801 ∆rG' for R_CRNt + 5.70801 ∆rG' for R_CRNtim → 5.70801 ∆rG' for R_CRNCARtp + 5.70801 ∆rG' for R_CRNtp + 5.70801 ∆rG' for R_CSNATr in the cytoplasm. log reactant concentration of M_crn_c, no gene assigned.
- 5.70801 ∆rG' for R_CRNCARtp + 5.70801 ∆rG' for R_CRNtp → 5.70801 ∆rG' for R_CSNATp in the cytoplasm. log reactant concentration of M_crn_p, no gene assigned.
- 5.70801 ∆rG' for R_ACACT1r + 5.70801 ∆rG' for R_COAtp + 5.70801 ∆rG' for R_CSNATr + 5.70801 ∆rG' for R_DIAT + 5.70801 ∆rG' for R_HMGCOAR + 5.70801 ∆rG' for R_HSERTA + 5.70801 ∆rG' for R_IPPS + 5.70801 ∆rG' for R_MALS + 5.70801 ∆rG' for R_OHACT4 + 5.70801 ∆rG' for R_OHACT5 + 5.70801 ∆rG' for R_SERAT + 5.70801 ∆rG' for R_SPMDAT1 + 5.70801 ∆rG' for R_r_0094 + 5.70801 ∆rG' for R_r_0159 + 39.9561 ∆rG' for R_r_2140 + 45.6641 ∆rG' for R_r_2141 + 5.70801 ∆rG' for R_r_4751 + 5.70801 ∆rG' for R_tx_coa_mm2c → 5.70801 ∆rG' for R_AACOAT + 5.70801 ∆rG' for R_ACS + 5.70801 ∆rG' for R_COAtim + 5.70801 ∆rG' for R_COAtn + 5.70801 ∆rG' for R_COAtr + 5.70801 ∆rG' for R_MMSAD3 + 5.70801 ∆rG' for R_r_2125 + 5.70801 ∆rG' for R_r_4571 + 5.70801 ∆rG' for R_r_4574 + 5.70801 ∆rG' for R_tx_coa_c2erm in the cytoplasm. log reactant concentration of M_coa_c, no gene assigned.
- 5.70801 ∆rG' for R_ACS + 5.70801 ∆rG' for R_MMSAD3 + 5.70801 ∆rG' for R_r_4574 → 11.416 ∆rG' for R_ACACT1r + 5.70801 ∆rG' for R_ACCOAC + 5.70801 ∆rG' for R_ACCOAtn + 5.70801 ∆rG' for R_CSNATr + 5.70801 ∆rG' for R_DIAT + 5.70801 ∆rG' for R_HSERTA + 5.70801 ∆rG' for R_IPPS + 5.70801 ∆rG' for R_MALS + 5.70801 ∆rG' for R_OHACT4 + 5.70801 ∆rG' for R_OHACT5 + 5.70801 ∆rG' for R_SERAT + 5.70801 ∆rG' for R_SPMDAT1 + 5.70801 ∆rG' for R_r_0159 + 5.70801 ∆rG' for R_r_2140 + 5.70801 ∆rG' for R_r_2141 + 5.70801 ∆rG' for R_r_4751 in the cytoplasm. log reactant concentration of M_accoa_c, no gene assigned.
- 5.70801 ∆rG' for R_ACCOAC → 39.9561 ∆rG' for R_r_2140 + 45.6641 ∆rG' for R_r_2141 + 5.70801 ∆rG' for R_tx_malcoa_c2erm in the cytoplasm. log reactant concentration of M_malcoa_c, no gene assigned.
- 5.70801 ∆rG' for R_r_2140 → 5.70801 ∆rG' for R_FA160COAabcp_1 + 5.70801 ∆rG' for R_PMTCOAFABP1tc + 5.70801 ∆rG' for R_tx_pmtcoa_c2erm + 5.70801 ∆rG' for R_tx_pmtcoa_c2lp in the cytoplasm. log reactant concentration of M_pmtcoa_c, no gene assigned.
- 5.70801 ∆rG' for R_ACACT8p + 5.70801 ∆rG' for R_FA160COAabcp_1 + 5.70801 ∆rG' for R_FACOAL160p → 5.70801 ∆rG' for R_PTE2x in the cytoplasm. log reactant concentration of M_pmtcoa_p, no gene assigned.
- 5.70801 ∆rG' for R_FA160tp + 5.70801 ∆rG' for R_PTE2x → 5.70801 ∆rG' for R_FACOAL160p in the cytoplasm. log reactant concentration of M_hdca_p, no gene assigned.
- 5.70801 ∆rG' for R_FACOAL160p + 5.70801 ∆rG' for R_FACOAL80p + 5.70801 ∆rG' for R_NADDPp + 5.70801 ∆rG' for R_r_0399 + 5.70801 ∆rG' for R_r_2207 + 5.70801 ∆rG' for R_r_2208 + 5.70801 ∆rG' for R_r_4164 + 5.70801 ∆rG' for R_r_4679 → 5.70801 ∆rG' for R_ATP2tp_H in the cytoplasm. log reactant concentration of M_amp_p, no gene assigned.
- 5.70801 ∆rG' for R_ATP2tp_H + 5.70801 ∆rG' for R_ATPtp_H → 5.70801 ∆rG' for R_FACOAL160p + 5.70801 ∆rG' for R_FACOAL80p + 5.70801 ∆rG' for R_r_0399 + 5.70801 ∆rG' for R_r_2207 + 5.70801 ∆rG' for R_r_2208 + 5.70801 ∆rG' for R_r_4164 + 5.70801 ∆rG' for R_r_4679 in the cytoplasm. log reactant concentration of M_atp_p, no gene assigned.
- 5.70801 ∆rG' for R_ACACT4p + 5.70801 ∆rG' for R_FACOAL80p → 5.70801 ∆rG' for R_PTE9x + 5.70801 ∆rG' for R_r_2238 + 5.70801 ∆rG' for R_tx_occoa_p2m in the cytoplasm. log reactant concentration of M_occoa_p, no gene assigned.
- 5.70801 ∆rG' for R_FA80tp + 5.70801 ∆rG' for R_PTE9x → 5.70801 ∆rG' for R_FACOAL80p in the cytoplasm. log reactant concentration of M_octa_p, no gene assigned.
- 5.70801 ∆rG' for R_ACOAO5p + 5.70801 ∆rG' for R_ACOAO6p + 5.70801 ∆rG' for R_ACOAO8p + 5.70801 ∆rG' for R_ACOAO9p + 5.70801 ∆rG' for R_HMR_3098 + 5.70801 ∆rG' for R_HMR_3102 + 5.70801 ∆rG' for R_r_0120 + 5.70801 ∆rG' for R_r_2238 → 11.416 ∆rG' for R_CATp in the cytoplasm. log reactant concentration of M_h2o2_p, no gene assigned.
- 5.70801 ∆rG' for R_CATp + 5.70801 ∆rG' for R_O2tp → 5.70801 ∆rG' for R_ACOAO5p + 5.70801 ∆rG' for R_ACOAO6p + 5.70801 ∆rG' for R_ACOAO8p + 5.70801 ∆rG' for R_ACOAO9p + 5.70801 ∆rG' for R_HMR_3098 + 5.70801 ∆rG' for R_HMR_3102 + 5.70801 ∆rG' for R_r_0120 + 5.70801 ∆rG' for R_r_2238 in the cytoplasm. log reactant concentration of M_o2_p, no gene assigned.